Biosynthesis of secondary metabolites - Cucurbita moschata (crookneck pumpkin) (part 3 of 5)
KEGG pathway cmos01110
Organism: Cucurbita moschata (crookneck pumpkin) (Eukaryotes > Plants > Eudicots > Cucumber family)
Genes are placed on KEGG's reference pathway by orthology. The organism may not use every step.

[Melatonin biosynthesis, plants, tryptophan => serotonin => melatonin (module M00936, partly present)]
4. N-Acetylserotonin <=> Melatonin. S-Adenosyl-L-methionine + N-Acetylserotonin <=> S-Adenosyl-L-homocysteine + Melatonin (R03130, EC 2.1.1.4). Catalysed by caffeic acid 3-O-methyltransferase / acetylserotonin O-methyltransferase / flavone 3'-O-methyltransferase: 111443843, 111443858, 111443866, 111443875, 111443892, 111443897, 111443906, 111443926, 111450048; acetylserotonin O-methyltransferase, plant: 111435052, 111455166.

[Flavanone biosynthesis, p-coumaroyl-CoA => liquiritigenin (module M00940, partly present)]
1. p-Coumaroyl-CoA <=> Isoliquiritigenin. p-Coumaroyl-CoA + 3 Malonyl-CoA + NADPH + H+ <=> Isoliquiritigenin + 4 CoA + 3 CO2 + NADP+ + H2O (R06568, EC 2.3.1.170). Catalysed by chalcone synthase: 111441531, 111441532, 111460065.
2. Isoliquiritigenin <=> Liquiritigenin (R06556, EC 5.5.1.6). Catalysed by chalcone isomerase: 111444733, 111447946.

[Further reactions]
trans,trans-Farnesyl diphosphate <=> Presqualene diphosphate. 2 trans,trans-Farnesyl diphosphate <=> Diphosphate + Presqualene diphosphate (R00702, EC 2.5.1.21). Catalysed by farnesyl-diphosphate farnesyltransferase: 111448190, 111451168.
Presqualene diphosphate <=> Squalene. Presqualene diphosphate + NADPH + H+ <=> Diphosphate + Squalene + NADP+ (R02872, EC 2.5.1.21). Catalysed by farnesyl-diphosphate farnesyltransferase: 111448190, 111451168.
Squalene <=> (S)-2,3-Epoxysqualene. Squalene + Oxygen + [Reduced NADPH---hemoprotein reductase] <=> (S)-2,3-Epoxysqualene + [Oxidized NADPH---hemoprotein reductase] + H2O (R02874, EC 1.14.14.17). Catalysed by squalene monooxygenase: 111442598, 111446533, 111454180, 111454931, 111462746.
Lanosterol <=> 4,4-Dimethyl-5alpha-cholesta-8,14,24-trien-3beta-ol. Lanosterol + 3 [Reduced NADPH---hemoprotein reductase] + 3 Oxygen <=> 4,4-Dimethyl-5alpha-cholesta-8,14,24-trien-3beta-ol + Formate + 3 [Oxidized NADPH---hemoprotein reductase] + 4 H2O (R05640, EC 1.14.14.154). Catalysed by sterol 14alpha-demethylase: 111439144, 111457642.
4,4-Dimethyl-5alpha-cholesta-8,14,24-trien-3beta-ol <=> 14-Demethyllanosterol. 14-Demethyllanosterol + NADP+ <=> 4,4-Dimethyl-5alpha-cholesta-8,14,24-trien-3beta-ol + NADPH + H+ (R05639, EC 1.3.1.70). Catalysed by Delta14-sterol reductase: 111441342, 111451551.
Zymosterol <=> Fecosterol. S-Adenosyl-L-methionine + Zymosterol <=> S-Adenosyl-L-homocysteine + Fecosterol (R04427, EC 2.1.1.41). Catalysed by sterol 24-C-methyltransferase: 111441927, 111442447, 111452027.
Isopentenyl phosphate <=> Isopentenyl diphosphate. ATP + Isopentenyl phosphate <=> ADP + Isopentenyl diphosphate (R10093, EC 2.7.4.26). Catalysed by isopentenyl phosphate kinase: 111450692.
(S)-2,3-Epoxysqualene <=> beta-Amyrin (R06469, EC 5.4.99.39). Catalysed by beta-amyrin synthase: 111454504.
beta-Amyrin <=> Oleanolic acid. beta-Amyrin + 3 Oxygen + 3 [Reduced NADPH---hemoprotein reductase] <=> Oleanolic acid + 3 [Oxidized NADPH---hemoprotein reductase] + 4 H2O (R10924, EC 1.14.14.126). Catalysed by beta-amyrin 28-monooxygenase: 111461545.
(S)-3-Methyl-2-oxopentanoic acid <=> L-Isoleucine. L-Isoleucine + 2-Oxoglutarate <=> (S)-3-Methyl-2-oxopentanoic acid + L-Glutamate (R02199, EC 2.6.1.42). Catalysed by branched-chain amino acid aminotransferase: 111453686, 111454368, 111462903, 111463485.
4-Hydroxybenzoate + all-trans-Polyprenyl diphosphate <=> 4-Hydroxy-3-polyprenylbenzoate. all-trans-Polyprenyl diphosphate + 4-Hydroxybenzoate <=> 4-Hydroxy-3-polyprenylbenzoate + Diphosphate (R05000, EC 2.5.1.39). Catalysed by 4-hydroxybenzoate polyprenyltransferase: 111442456.
2-Methoxy-6-all-trans-polyprenyl-1,4-benzoquinol <=> 5-Methoxy-2-methyl-3-(all-trans-polyprenyl)benzene-1,4-diol. S-Adenosyl-L-methionine + 2-Methoxy-6-all-trans-polyprenyl-1,4-benzoquinol <=> S-Adenosyl-L-homocysteine + 5-Methoxy-2-methyl-3-(all-trans-polyprenyl)benzene-1,4-diol (R09737, EC 2.1.1.201). Catalysed by 2-methoxy-6-polyprenyl-1,4-benzoquinol methylase: 111434559, 111464951.
Uroporphyrinogen III <=> Precorrin 2. 2 S-Adenosyl-L-methionine + Uroporphyrinogen III <=> 2 S-Adenosyl-L-homocysteine + Precorrin 2 (R03194, EC 2.1.1.107). Catalysed by uroporphyrin-III C-methyltransferase: 111456604.
Sirohydrochlorin <=> Siroheme. Siroheme + 2 H+ <=> Fe2+ + Sirohydrochlorin (R02864, EC 4.99.1.4). Catalysed by sirohydrochlorin ferrochelatase: 111445470.
Indoleglycerol phosphate <=> Indole. Indoleglycerol phosphate <=> Indole + D-Glyceraldehyde 3-phosphate (R02340, EC 4.2.1.20). Catalysed by tryptophan synthase alpha chain: 111439260, 111463818; tryptophan synthase beta chain: 111446398, 111457067, 111457069; tryptophan synthase beta chain: 111445435.
S-Adenosyl-L-methionine <=> Nicotianamine. 3 S-Adenosyl-L-methionine <=> 3 5'-Methylthioadenosine + Nicotianamine (R00075, EC 2.5.1.43). Catalysed by nicotianamine synthase: 111430119, 111437742, 111444226, 111450477.
Formononetin <=> 2'-Hydroxyformononetin. Formononetin + [Reduced NADPH---hemoprotein reductase] + Oxygen <=> 2'-Hydroxyformononetin + [Oxidized NADPH---hemoprotein reductase] + H2O (R06560, EC 1.14.14.89, 1.14.14.90). Catalysed by isoflavone/4'-methoxyisoflavone 2'-hydroxylase: 111448607, 111452969, 111453889.
Xanthoxin <=> Abscisic aldehyde. Xanthoxin + NAD+ <=> Abscisic aldehyde + NADH + H+ (R06954, EC 1.1.1.288). Catalysed by xanthoxin dehydrogenase: 111445228.
Naringenin <=> Dihydrokaempferol. Naringenin + 2-Oxoglutarate + Oxygen <=> Dihydrokaempferol + Succinate + CO2 (R02444, EC 1.14.11.9). Catalysed by naringenin 3-dioxygenase: 111430948, 111445185.
L-Arogenate <=> L-Phenylalanine. L-Arogenate <=> L-Phenylalanine + H2O + CO2 (R00691, EC 4.2.1.51, 4.2.1.91). Catalysed by arogenate/prephenate dehydratase: 111433903, 111436532, 111443909, 111444385, 111449100, 111451706, 111459678.
L-Glutamate + L-Cysteine => gamma-L-Glutamyl-L-cysteine. ATP + L-Glutamate + L-Cysteine <=> ADP + Orthophosphate + gamma-L-Glutamyl-L-cysteine (R00894, EC 6.3.2.2). Catalysed by glutamate---cysteine ligase: 111435744, 111459165.
(S)-2,3-Epoxysqualene <=> Cucurbitadienol (R09688, EC 5.4.99.33). Catalysed by cucurbitadienol synthase: 111455830.
Cucurbitadienol <=> 11-Oxocucurbitadienol. Cucurbitadienol + 2 [Reduced NADPH---hemoprotein reductase] + 2 Oxygen <=> 11-Oxocucurbitadienol + 2 [Oxidized NADPH---hemoprotein reductase] + 3 H2O (R12007, EC 1.14.14.71). Catalysed by cucurbitadienol 11-hydroxylase / 11-oxocucurbitadienol 20-hydroxylase: 111457186.
11-Oxocucurbitadienol <=> 11-Carbonyl-20beta-hydroxycucurbitadienol. 11-Oxocucurbitadienol + [Reduced NADPH---hemoprotein reductase] + Oxygen <=> 11-Carbonyl-20beta-hydroxycucurbitadienol + [Oxidized NADPH---hemoprotein reductase] + H2O (R12831, EC 1.14.14.-). Catalysed by cucurbitadienol 11-hydroxylase / 11-oxocucurbitadienol 20-hydroxylase: 111457186.
11-Carbonyl-20beta-hydroxycucurbitadienol <=> 11-Carbonyl-2beta,20beta-dihydroxycucurbitadienol. 11-Carbonyl-20beta-hydroxycucurbitadienol + [Reduced NADPH---hemoprotein reductase] + Oxygen <=> 11-Carbonyl-2beta,20beta-dihydroxycucurbitadienol + [Oxidized NADPH---hemoprotein reductase] + H2O (R12832, EC 1.14.14.-). Catalysed by 11-carbonyl-20beta-hydroxycucurbitadienol 2-hydroxylase: 111456346.
19-Hydroxycucurbitadienol <=> 19,25-Dihydroxycucurbitadienol. 19-Hydroxycucurbitadienol + [Reduced NADPH---hemoprotein reductase] + Oxygen <=> 19,25-Dihydroxycucurbitadienol + [Oxidized NADPH---hemoprotein reductase] + H2O (R12834, EC 1.14.14.-). Catalysed by 19-hydroxycucurbitadienol 25-hydroxylase: 111460794.
beta-Sitosterol <=> Stigmasterol. beta-Sitosterol + NADPH + H+ + Oxygen <=> Stigmasterol + NADP+ + 2 H2O (R07489, EC 1.14.19.41). Catalysed by sterol 22-desaturase: 111433344, 111433531.
24-Methylenecholesterol <=> 24-epi-Campesterol. 24-Methylenecholesterol + NADPH + H+ <=> 24-epi-Campesterol + NADP+ (R11096, EC 1.3.1.-). Catalysed by Delta24-sterol reductase: 111452014, 111456086, 111460987.
24-epi-Campesterol <=> Brassicasterol. 24-epi-Campesterol + NADPH + H+ + Oxygen <=> Brassicasterol + NADP+ + 2 H2O (R11097, EC 1.14.19.41). Catalysed by sterol 22-desaturase: 111433344, 111433531.
Campest-4-en-3-one <=> 5alpha-Campestan-3-one. Campest-4-en-3-one + NADPH + H+ <=> 5alpha-Campestan-3-one + NADP+ (R07429, EC 1.3.1.22). Catalysed by steroid 5-alpha-reductase: 111441400.
Campestanol <=> 6-Deoxocathasterone. Campestanol + Oxygen + [Reduced NADPH---hemoprotein reductase] <=> 6-Deoxocathasterone + [Oxidized NADPH---hemoprotein reductase] + H2O (R07454, EC 1.14.14.178). Catalysed by steroid 22S-hydroxylase: 111446972; steroid 22S-hydroxylase: 111430228.
6-Deoxocathasterone <=> 6-Deoxoteasterone. 6-Deoxocathasterone + Oxygen <=> 6-Deoxoteasterone + H2O (R07448, EC 1.14.-.-). Catalysed by 3-epi-6-deoxocathasterone 23-monooxygenase: 111463512; 3-epi-6-deoxocathasterone 23-monooxygenase: 111458064.
6-Deoxoteasterone <=> 3-Dehydro-6-deoxoteasterone. 6-Deoxoteasterone + [Reduced NADPH---hemoprotein reductase] + Oxygen <=> 3-Dehydro-6-deoxoteasterone + [Oxidized NADPH---hemoprotein reductase] + 2 H2O (R12965, EC 1.14.19.79). Catalysed by 3beta,22alpha-dihydroxysteroid 3-dehydrogenase: 111458347.
6-Oxocampestanol <=> Cathasterone. 6-Oxocampestanol + Oxygen + NADPH <=> Cathasterone + NADP+ + H2O (R07430, EC 1.14.13.-). Catalysed by steroid 22S-hydroxylase: 111446972.
Cathasterone <=> Teasterone. Cathasterone + Oxygen + Reduced acceptor <=> Teasterone + H2O + Acceptor (R07431, EC 1.14.-.-). Catalysed by 3-epi-6-deoxocathasterone 23-monooxygenase: 111463512; 3-epi-6-deoxocathasterone 23-monooxygenase: 111458064.
Typhasterol <=> Castasterone. Typhasterol + NADPH + H+ + Oxygen <=> Castasterone + NADP+ + H2O (R07470, EC 1.14.-.-). Catalysed by typhasterol/6-deoxotyphasterol 2alpha-hydroxylase: 111452798, 111452799, 111458046.
trans,trans-Farnesyl diphosphate <=> ditrans,polycis-Polyprenyl diphosphate. trans,trans-Farnesyl diphosphate + n Isopentenyl diphosphate <=> ditrans,polycis-Polyprenyl diphosphate + n Diphosphate (R05556, EC 2.5.1.87). Catalysed by ditrans,polycis-polyprenyl diphosphate synthase: 111451147, 111455106.
trans,trans-Farnesyl diphosphate <=> S-Farnesyl protein. trans,trans-Farnesyl diphosphate + Protein-cysteine <=> S-Farnesyl protein + Diphosphate (R09844, EC 2.5.1.58). Catalysed by protein farnesyltransferase subunit beta: 111441906; protein farnesyltransferase/geranylgeranyltransferase type-1 subunit alpha: 111457674.
S-Farnesyl protein <=> Protein C-terminal S-farnesyl-L-cysteine. S-Farnesyl protein + H2O <=> Protein C-terminal S-farnesyl-L-cysteine + Peptide (R09845, EC 3.4.24.84). Catalysed by STE24 endopeptidase: 111431981, 111452715; intramembrane prenyl-peptidase: 111433731.
Protein C-terminal S-farnesyl-L-cysteine <=> Protein C-terminal S-farnesyl-L-cysteine methyl ester. S-Adenosyl-L-methionine + Protein C-terminal S-farnesyl-L-cysteine <=> S-Adenosyl-L-homocysteine + Protein C-terminal S-farnesyl-L-cysteine methyl ester (R04496, EC 2.1.1.100). Catalysed by protein-S-isoprenylcysteine O-methyltransferase: 111435324.
Farnesylcysteine <=> 2-trans,6-trans-Farnesal. Farnesylcysteine + Oxygen + H2O <=> 2-trans,6-trans-Farnesal + L-Cysteine + Hydrogen peroxide (R09562, EC 1.8.3.5, 1.8.3.6). Catalysed by prenylcysteine oxidase / farnesylcysteine lyase: 111435563.
Protein C-terminal S-farnesyl-L-cysteine <=> Protein C-terminal S-farnesyl-L-cysteine methyl ester. Protein C-terminal S-farnesyl-L-cysteine + Methanol <=> Protein C-terminal S-farnesyl-L-cysteine methyl ester + H2O (R09846, EC 3.1.1.-). Catalysed by prenylcysteine alpha-carboxyl methylesterase: 111436586, 111452817, 111458648.
Lanosterol <=> 4,4-Dimethyl-5alpha-cholesta-8,14,24-trien-3beta-ol. Lanosterol + 6 Reduced ferredoxin + 6 H+ + 3 Oxygen <=> 4,4-Dimethyl-5alpha-cholesta-8,14,24-trien-3beta-ol + Formate + 6 Oxidized ferredoxin + 4 H2O (R12323, EC 1.14.15.36). Catalysed by sterol 14alpha-demethylase: 111439144, 111457642.
Zymosterol <=> 5alpha-Cholest-8-en-3beta-ol. Zymosterol + NADPH + H+ <=> 5alpha-Cholest-8-en-3beta-ol + NADP+ (R07498, EC 1.3.1.72). Catalysed by Delta24-sterol reductase: 111452014, 111456086, 111460987.
Acyl-carrier protein + Malonyl-CoA <=> Malonyl-[acyl-carrier protein]. Malonyl-CoA + Acyl-carrier protein <=> CoA + Malonyl-[acyl-carrier protein] (R01626, EC 2.3.1.39). Catalysed by [acyl-carrier-protein] S-malonyltransferase: 111451998, 111464852.
Acetyl-CoA + Oxaloacetate <=> Citrate. ATP + Citrate + CoA <=> ADP + Orthophosphate + Acetyl-CoA + Oxaloacetate (R00352, EC 2.3.3.8). Catalysed by ATP citrate (pro-S)-lyase: 111436949, 111449313, 111454298, 111454403, 111460120, 111462084, 111462828.
Acetyl-CoA <=> Malonyl-CoA. ATP + Acetyl-CoA + HCO3- <=> ADP + Orthophosphate + Malonyl-CoA (R00742, EC 6.4.1.2). Catalysed by acetyl-CoA carboxylase, biotin carboxylase subunit: 111432504; acetyl-CoA carboxylase carboxyl transferase subunit alpha: 111431939, 111438189, 111452196, 111453714; acetyl-CoA carboxylase carboxyl transferase subunit beta: accD (36165109); acetyl-CoA carboxylase biotin carboxyl carrier protein: 111437006, 111444423, 111450672, 111452855; acetyl-CoA carboxylase / biotin carboxylase 1: 111445332.
Acetaldehyde <=> Acetate. Acetaldehyde + NAD+ + H2O <=> Acetate + NADH + H+ (R00710, EC 1.2.1.3). Catalysed by aldehyde dehydrogenase (NAD+): 111435918, 111441222, 111442826, 111442827, 111446767, 111454450, 111459274, 111462440; aldehyde dehydrogenase family 7 member A1: 111455986.
Acetate <=> Acetyl-CoA. ATP + Acetate + CoA <=> AMP + Diphosphate + Acetyl-CoA (R00235, EC 6.2.1.1). Catalysed by acetyl-CoA synthetase: 111435195, 111441952, 111445248; acetate/butyrate---CoA ligase: 111441765, 111457941.
Propanoyl-CoA + Acetyl-CoA <=> 2-Methylacetoacetyl-CoA. Propanoyl-CoA + Acetyl-CoA <=> CoA + 2-Methylacetoacetyl-CoA (R00927, EC 2.3.1.16). Catalysed by acetyl-CoA acyltransferase 1: 111432213, 111437290, 111460377, 111463891.
cis-beta-D-Glucosyl-2-hydroxycinnamate <=> cis-2-Hydroxycinnamate. cis-beta-D-Glucosyl-2-hydroxycinnamate + H2O <=> cis-2-Hydroxycinnamate + D-Glucose (R04998, EC 3.2.1.21). Catalysed by beta-glucosidase: 111434571, 111446804, 111451989, 111461424, 111462687; beta-glucosidase: 111437010, 111454342, 111454423; beta-glucosidase: 111431512, 111436072, 111441704, 111442578.
trans-Cinnamate <=> Cinnamoyl-CoA. ATP + trans-Cinnamate + CoA <=> AMP + Diphosphate + Cinnamoyl-CoA (R02255, EC 6.2.1.12). Catalysed by 4-coumarate--CoA ligase: 111429639, 111431280, 111436262, 111441212, 111441628, 111442288, 111449548, 111451685, 111452267, 111452734, 111455820, 111457035, 111460853, 111460855, 111464107.
Cinnamoyl-CoA <=> p-Coumaroyl-CoA. Cinnamoyl-CoA + [Reduced NADPH---hemoprotein reductase] + Oxygen <=> p-Coumaroyl-CoA + [Oxidized NADPH---hemoprotein reductase] + H2O (R08815, EC 1.14.14.91). Catalysed by trans-cinnamate 4-monooxygenase: 111436256, 111448702, 111451474, 111452469.
p-Coumaroyl-CoA <=> p-Coumaroyl quinic acid. p-Coumaroyl-CoA + Quinate <=> CoA + p-Coumaroyl quinic acid (R07432, EC 2.3.1.133). Catalysed by shikimate O-hydroxycinnamoyltransferase: 111432520, 111432535, 111432536, 111432537, 111434048, 111453028, 111453622, 111454395, 111456001, 111458272, 111461177.
p-Coumaroyl quinic acid <=> Chlorogenate. p-Coumaroyl quinic acid + [Reduced NADPH---hemoprotein reductase] + Oxygen <=> Chlorogenate + [Oxidized NADPH---hemoprotein reductase] + H2O (R04342, EC 1.14.14.96). Catalysed by 5-O-(4-coumaroyl)-D-quinate 3'-monooxygenase: 111441713.
Caffeoyl-CoA <=> Chlorogenate. Caffeoyl-CoA + Quinate <=> CoA + Chlorogenate (R01945, EC 2.3.1.133). Catalysed by shikimate O-hydroxycinnamoyltransferase: 111432520, 111432535, 111432536, 111432537, 111434048, 111453028, 111453622, 111454395, 111456001, 111458272, 111461177.
Caffeoyl-CoA <=> Eriodictyol chalcone. Caffeoyl-CoA + 3 Malonyl-CoA <=> Eriodictyol chalcone + 4 CoA + 3 CO2 (R07988, EC 2.3.1.74). Catalysed by chalcone synthase: 111441531, 111441532, 111460065.
Very-long-chain acyl-CoA + Malonyl-CoA <=> Very-long-chain 3-oxoacyl-CoA. Very-long-chain acyl-CoA + Malonyl-CoA <=> Very-long-chain 3-oxoacyl-CoA + CO2 + CoA (R10825, EC 2.3.1.199). Catalysed by 3-ketoacyl-CoA synthase: 111431897, 111432137, 111441071, 111442975, 111444318, 111445762, 111446876, 111447035, 111448188, 111449760, 111449914, 111451001, 111452255, 111452609, 111454409, 111454833, 111458367, 111461763, 111464683.
Malonyl-CoA <=> Dodecanoyl-[acyl-carrier protein]. Malonyl-CoA + Acetyl-CoA <=> Dodecanoyl-[acyl-carrier protein] (R11671). Catalysed by 3-oxoacyl-[acyl-carrier protein] reductase: 111432299, 111439224, 111454693, 111462880; enoyl-[acyl-carrier protein] reductase I: 111441005, 111449071, 111459757; [acyl-carrier-protein] S-malonyltransferase: 111451998, 111464852.
4-Hydroxybenzoate + all-trans-Nonaprenyl diphosphate <=> 3-Nonaprenyl-4-hydroxybenzoate. all-trans-Nonaprenyl diphosphate + 4-Hydroxybenzoate <=> Diphosphate + 3-Nonaprenyl-4-hydroxybenzoate (R07273, EC 2.5.1.39). Catalysed by 4-hydroxybenzoate polyprenyltransferase: 111442456.
(9Z,12Z,15Z)-Octadecatrienoic acid <=> 9(S)-HPOT. (9Z,12Z,15Z)-Octadecatrienoic acid + Oxygen <=> 9(S)-HPOT (R07864, EC 1.13.11.12). Catalysed by lipoxygenase: 111448228, 111458293.
9(S)-HPOT <=> 9,10-EOT. 9(S)-HPOT <=> 9,10-EOT + H2O (R07865, EC 4.2.1.92). Catalysed by hydroperoxide dehydratase: 111437746, 111454076, 111455491, 111462830.
9(S)-HPOT <=> 3,6-Nonadienal + 9-Oxononanoic acid. 9(S)-HPOT <=> 9-Oxononanoic acid + 3,6-Nonadienal (R07868). Catalysed by hydroperoxide lyase: 111455056.
(9Z,12Z,15Z)-Octadecatrienoic acid <=> 2(R)-HPOT. (9Z,12Z,15Z)-Octadecatrienoic acid + Oxygen <=> 2(R)-HPOT (R12775, EC 1.13.11.92). Catalysed by fatty acid alpha-dioxygenase: 111430137.
13(S)-HPOT <=> 3-Hexenal + 12-Oxo-9(Z)-dodecenoic acid. 13(S)-HPOT <=> 12-Oxo-9(Z)-dodecenoic acid + 3-Hexenal (R07870). Catalysed by hydroperoxide lyase: 111455056.
3-Hexenal <=> 3-Hexenol. 3-Hexenal + NADH + H+ <=> 3-Hexenol + NAD+ (R10783, EC 1.1.1.1). Catalysed by alcohol dehydrogenase class-P: 111433417, 111433418, 111433457, 111443671.
Mandelonitrile <=> Hydrogen cyanide. Mandelonitrile <=> Hydrogen cyanide + Benzaldehyde (R01767, EC 4.1.2.10). Catalysed by (R)-mandelonitrile lyase: 111436113, 111436125, 111436223, 111444087, 111450816, 111464460.
L-Cysteine + Hydrogen cyanide <=> 3-Cyano-L-alanine. L-Cysteine + Hydrogen cyanide <=> Hydrogen sulfide + 3-Cyano-L-alanine (R03524, EC 4.4.1.9). Catalysed by L-3-cyanoalanine synthase/ cysteine synthase: 111460401.
3-Cyano-L-alanine <=> L-Aspartate. 3-Cyano-L-alanine + 2 H2O <=> L-Aspartate + Ammonia (R00486, EC 3.5.5.4). Catalysed by beta-cyano-L-alanine hydratase/nitrilase: 111434356.
L-Aspartate <=> Oxaloacetate. L-Aspartate + 2-Oxoglutarate <=> Oxaloacetate + L-Glutamate (R00355, EC 2.6.1.1). Catalysed by aspartate aminotransferase, chloroplastic: 111454435, 111462770; aspartate aminotransferase, cytoplasmic: 111443035, 111446306; aspartate aminotransferase, mitochondrial: 111437139, 111453864, 111454891.
Oxaloacetate <=> Phosphoenolpyruvate. ATP + Oxaloacetate <=> ADP + Phosphoenolpyruvate + CO2 (R00341, EC 4.1.1.49). Catalysed by phosphoenolpyruvate carboxykinase (ATP): 111435951, 111446051, 111447339, 111453577, 111463084.
Pyruvate <=> Phosphoenolpyruvate. ATP + Pyruvate <=> ADP + Phosphoenolpyruvate (R00200, EC 2.7.1.40). Catalysed by pyruvate kinase: 111430639, 111430719, 111433145, 111436871, 111437364, 111447508, 111448777, 111449475, 111449841, 111455395, 111459794, 111460037, 111463605, 111463606.
Pyruvate <=> Acetyl-CoA. Pyruvate + CoA + NAD+ <=> Acetyl-CoA + CO2 + NADH + H+ (R00209, EC 1.2.1.104). Catalysed by pyruvate dehydrogenase E1 component subunit alpha: 111436336, 111448051, 111450758, 111454355; pyruvate dehydrogenase E1 component subunit beta: 111456186, 111457090, 111461100; dihydrolipoyl dehydrogenase: 111436824, 111442566, 111460346; pyruvate dehydrogenase E2 component (dihydrolipoyllysine-residue acetyltransferase): 111438403, 111439040, 111449586, 111452654, 111457738, 111458468, 111461220.
Caffeate <=> Caffeoyl-CoA. ATP + Caffeate + CoA <=> AMP + Diphosphate + Caffeoyl-CoA (R01943, EC 6.2.1.12). Catalysed by 4-coumarate--CoA ligase: 111429639, 111431280, 111436262, 111441212, 111441628, 111442288, 111449548, 111451685, 111452267, 111452734, 111455820, 111457035, 111460853, 111460855, 111464107.
Caffeate <=> Ferulate. S-Adenosyl-L-methionine + Caffeate <=> S-Adenosyl-L-homocysteine + Ferulate (R03366, EC 2.1.1.68). Catalysed by caffeic acid 3-O-methyltransferase / acetylserotonin O-methyltransferase / flavone 3'-O-methyltransferase: 111443843, 111443858, 111443866, 111443875, 111443892, 111443897, 111443906, 111443926, 111450048.
Ferulate <=> Feruloyl-CoA. ATP + Ferulate + CoA <=> AMP + Diphosphate + Feruloyl-CoA (R02194, EC 6.2.1.12). Catalysed by 4-coumarate--CoA ligase: 111429639, 111431280, 111436262, 111441212, 111441628, 111442288, 111449548, 111451685, 111452267, 111452734, 111455820, 111457035, 111460853, 111460855, 111464107.
5-Hydroxyferuloyl-CoA <=> 5-Hydroxyconiferaldehyde. 5-Hydroxyferuloyl-CoA + NADPH + H+ <=> 5-Hydroxyconiferaldehyde + CoA + NADP+ (R06569, EC 1.2.1.44). Catalysed by cinnamoyl-CoA reductase: 111441436, 111441477, 111442011, 111452574, 111452626, 111456058.
5-Hydroxyconiferaldehyde <=> 5-Hydroxyconiferyl alcohol. 5-Hydroxyconiferaldehyde + NADPH + H+ <=> 5-Hydroxyconiferyl alcohol + NADP+ (R06570, EC 1.1.1.195). Catalysed by cinnamyl-alcohol dehydrogenase: 111430692, 111434656, 111434958, 111434959, 111446462, 111447155, 111450976, 111459811; cinnamyl-alcohol dehydrogenase: 111433029, 111433979, 111456910.
5-Hydroxyconiferyl alcohol <=> Sinapyl alcohol. 5-Hydroxyconiferyl alcohol + S-Adenosyl-L-methionine <=> Sinapyl alcohol + S-Adenosyl-L-homocysteine (R06577, EC 2.1.1.68). Catalysed by caffeic acid 3-O-methyltransferase / acetylserotonin O-methyltransferase / flavone 3'-O-methyltransferase: 111443843, 111443858, 111443866, 111443875, 111443892, 111443897, 111443906, 111443926, 111450048.
Sinapyl alcohol <=> Syringyl lignin (R03919, EC 1.11.1.7). Catalysed by peroxidase: 111429930, 111430690, 111431451, 111431563, 111432075, 111432085, 111433202, 111433481, 111433495, 111433626, 111433663, 111434811, 111435684, 111436007, 111436447, 111436873, 111436909, 111437028, 111437144, 111437176, 111437794, 111437795, 111438117, 111438591, 111439881, 111440424, 111440536, 111440537, 111440539, 111440622, 111441472, 111442344, 111443398, 111445090, 111445207, 111446117, 111446513, 111447393, 111447879, 111448170, 111448203, 111448236, 111448308, 111448745, 111448795, 111449029, 111449037, 111449105, 111449412, 111449607, 111449846, 111449892, 111451077, 111451087, 111451587, 111451699, 111451799, 111452241, 111452703, 111453204, 111453591, 111453852, 111453882, 111454040, 111454179, 111454908, 111455070, 111455401, 111456319, 111456637, 111456638, 111456981, 111457048, 111457103, 111458740, 111459105, 111459115, 111459154, 111459303, 111459305, 111461013, 111461155, 111461252, 111461408, 111462615, 111463103, 111463826, 111463993, 111464004, 111464013; peroxiredoxin 6: 111464561.
5-Hydroxyferuloyl-CoA <=> Sinapoyl-CoA. 5-Hydroxyferuloyl-CoA + S-Adenosyl-L-methionine <=> Sinapoyl-CoA + S-Adenosyl-L-homocysteine (R06578, EC 2.1.1.104). Catalysed by caffeoyl-CoA O-methyltransferase: 111434476, 111449784, 111449785, 111449787, 111455613.
Scopoletin <=> Scopolin. UDP-glucose + Scopoletin <=> UDP + Scopolin (R03594, EC 2.4.1.128). Catalysed by scopoletin glucosyltransferase: 111447896, 111455427, 111455428.
Ferulate <=> 5-Hydroxyferulic acid. Ferulate + NADPH + H+ + Oxygen <=> 5-Hydroxyferulic acid + NADP+ + H2O (R07440, EC 1.14.13.-). Catalysed by ferulate-5-hydroxylase: 111440398, 111463105.
5-Hydroxyferulic acid <=> Sinapate. S-Adenosyl-L-methionine + 5-Hydroxyferulic acid <=> S-Adenosyl-L-homocysteine + Sinapate (R02379, EC 2.1.1.68). Catalysed by caffeic acid 3-O-methyltransferase / acetylserotonin O-methyltransferase / flavone 3'-O-methyltransferase: 111443843, 111443858, 111443866, 111443875, 111443892, 111443897, 111443906, 111443926, 111450048.
Sinapate <=> Sinapoyl-CoA. ATP + Sinapate + CoA <=> AMP + Diphosphate + Sinapoyl-CoA (R02221, EC 6.2.1.12). Catalysed by 4-coumarate--CoA ligase: 111429639, 111431280, 111436262, 111441212, 111441628, 111442288, 111449548, 111451685, 111452267, 111452734, 111455820, 111457035, 111460853, 111460855, 111464107.
5-Hydroxyferulic acid <=> 5-Hydroxyferuloyl-CoA. 5-Hydroxyferulic acid + CoA + ATP <=> 5-Hydroxyferuloyl-CoA + AMP + Diphosphate (R06583, EC 6.2.1.12). Catalysed by 4-coumarate--CoA ligase: 111429639, 111431280, 111436262, 111441212, 111441628, 111442288, 111449548, 111451685, 111452267, 111452734, 111455820, 111457035, 111460853, 111460855, 111464107.
L-Tyrosine <=> 3,4-Dihydroxy-L-phenylalanine. Oxygen + 2 L-Tyrosine <=> 2 3,4-Dihydroxy-L-phenylalanine (R00031, EC 1.10.3.1). Catalysed by polyphenol oxidase: 111434014, 111434015, 111456826.
3,4-Dihydroxy-L-phenylalanine <=> Dopamine. 3,4-Dihydroxy-L-phenylalanine <=> Dopamine + CO2 (R02080, EC 4.1.1.28). Catalysed by aromatic-L-amino-acid/L-tryptophan decarboxylase: 111434399, 111456790, 111463789.
Dopamine <=> 3,4-Dihydroxyphenylacetaldehyde. Dopamine + H2O + Oxygen <=> 3,4-Dihydroxyphenylacetaldehyde + Ammonia + Hydrogen peroxide (R04300, EC 1.4.3.21). Catalysed by primary-amine oxidase: 111429999, 111436910, 111437912, 111459514, 111460085, 111460086.
L-Tyrosine <=> 3-(4-Hydroxyphenyl)pyruvate. L-Tyrosine + 2-Oxoglutarate <=> 3-(4-Hydroxyphenyl)pyruvate + L-Glutamate (R00734, EC 2.6.1.1, 2.6.1.5, 2.6.1.9). Catalysed by aspartate aminotransferase, chloroplastic: 111454435, 111462770; tyrosine aminotransferase: 111446697, 111451024, 111451743, 111451744, 111451745; histidinol-phosphate aminotransferase: 111439036, 111439116; aspartate aminotransferase, cytoplasmic: 111443035, 111446306; aspartate aminotransferase, mitochondrial: 111437139, 111453864, 111454891; bifunctional aspartate aminotransferase and glutamate/aspartate-prephenate aminotransferase: 111447760.
L-Tyrosine <=> Tyramine. L-Tyrosine <=> Tyramine + CO2 (R00736, EC 4.1.1.28). Catalysed by aromatic-L-amino-acid/L-tryptophan decarboxylase: 111434399, 111456790, 111463789.
Caffeic aldehyde <=> Caffeoyl-CoA. Caffeic aldehyde + CoA + NADP+ <=> Caffeoyl-CoA + NADPH + H+ (R01941, EC 1.2.1.44). Catalysed by cinnamoyl-CoA reductase: 111441436, 111441477, 111442011, 111452574, 111452626, 111456058.
Caffeic aldehyde <=> Caffeyl alcohol. Caffeic aldehyde + NADPH + H+ <=> Caffeyl alcohol + NADP+ (R06571, EC 1.1.1.195). Catalysed by cinnamyl-alcohol dehydrogenase: 111430692, 111434656, 111434958, 111434959, 111446462, 111447155, 111450976, 111459811.
Caffeyl alcohol <=> Coniferyl alcohol. Caffeyl alcohol + S-Adenosyl-L-methionine <=> Coniferyl alcohol + S-Adenosyl-L-homocysteine (R06575, EC 2.1.1.68). Catalysed by caffeic acid 3-O-methyltransferase / acetylserotonin O-methyltransferase / flavone 3'-O-methyltransferase: 111443843, 111443858, 111443866, 111443875, 111443892, 111443897, 111443906, 111443926, 111450048.
Coniferyl alcohol <=> Coniferin. UDP-glucose + Coniferyl alcohol <=> UDP + Coniferin (R02594, EC 2.4.1.111). Catalysed by coniferyl-alcohol glucosyltransferase: 111436081, 111447126, 111453178, 111463405.
Coniferyl alcohol <=> Guaiacyl lignin (R02596, EC 1.11.1.7). Catalysed by peroxidase: 111429930, 111430690, 111431451, 111431563, 111432075, 111432085, 111433202, 111433481, 111433495, 111433626, 111433663, 111434811, 111435684, 111436007, 111436447, 111436873, 111436909, 111437028, 111437144, 111437176, 111437794, 111437795, 111438117, 111438591, 111439881, 111440424, 111440536, 111440537, 111440539, 111440622, 111441472, 111442344, 111443398, 111445090, 111445207, 111446117, 111446513, 111447393, 111447879, 111448170, 111448203, 111448236, 111448308, 111448745, 111448795, 111449029, 111449037, 111449105, 111449412, 111449607, 111449846, 111449892, 111451077, 111451087, 111451587, 111451699, 111451799, 111452241, 111452703, 111453204, 111453591, 111453852, 111453882, 111454040, 111454179, 111454908, 111455070, 111455401, 111456319, 111456637, 111456638, 111456981, 111457048, 111457103, 111458740, 111459105, 111459115, 111459154, 111459303, 111459305, 111461013, 111461155, 111461252, 111461408, 111462615, 111463103, 111463826, 111463993, 111464004, 111464013; peroxiredoxin 6: 111464561.
Coniferyl alcohol <=> 5-Hydroxyconiferyl alcohol. Coniferyl alcohol + NADPH + H+ + Oxygen <=> 5-Hydroxyconiferyl alcohol + NADP+ + H2O (R06573, EC 1.14.13.-). Catalysed by ferulate-5-hydroxylase: 111440398, 111463105.
Caffeic aldehyde <=> Coniferyl aldehyde. Caffeic aldehyde + S-Adenosyl-L-methionine <=> Coniferyl aldehyde + S-Adenosyl-L-homocysteine (R06574, EC 2.1.1.68). Catalysed by caffeic acid 3-O-methyltransferase / acetylserotonin O-methyltransferase / flavone 3'-O-methyltransferase: 111443843, 111443858, 111443866, 111443875, 111443892, 111443897, 111443906, 111443926, 111450048.
Coniferyl aldehyde <=> Ferulate. Coniferyl aldehyde + H2O + NAD+ <=> Ferulate + NADH + H+ (R05700, EC 1.2.1.68). Catalysed by coniferyl-aldehyde dehydrogenase: 111433130, 111461573.
Coniferyl aldehyde <=> Ferulate. Coniferyl aldehyde + H2O + NADP+ <=> Ferulate + NADPH + H+ (R05701, EC 1.2.1.68). Catalysed by coniferyl-aldehyde dehydrogenase: 111433130, 111461573.
4-Coumaryl alcohol <=> 4-Hydroxycinnamyl alcohol 4-D-glucoside. UDP-glucose + 4-Coumaryl alcohol <=> UDP + 4-Hydroxycinnamyl alcohol 4-D-glucoside (R04005, EC 2.4.1.111). Catalysed by coniferyl-alcohol glucosyltransferase: 111436081, 111447126, 111453178, 111463405.
